# Cardiolipin Biosynthesis CL(14:0/i-15:0/18:0/18:2(9Z,11Z)) (SMP0203344)

Organism: Homo sapiens
Category: Metabolic

## Description
Cardiolipin (CL) is an important component of the inner mitochondrial membrane where it constitutes about 20% of the total lipid composition. It is essential for the optimal function of numerous enzymes that are involved in mitochondrial energy metabolism (Wikipedia). Cardiolipin biosynthesis occurs mainly in the mitochondria, but there also exists an alternative synthesis route for CDP-diacylglycerol that takes place in the endoplasmic reticulum. This second route may supplement this pathway. All membrane-localized enzymes are coloured dark green in the image. First, dihydroxyacetone phosphate (or glycerone phosphate) from glycolysis is used by the cytosolic enzyme glycerol-3-phosphate dehydrogenase [NAD(+)] to synthesize sn-glycerol 3-phosphate. Second, the mitochondrial outer membrane enzyme glycerol-3-phosphate acyltransferase esterifies an acyl-group to the sn-1 position of sn-glycerol 3-phosphate to form 1-acyl-sn-glycerol 3-phosphate (lysophosphatidic acid or LPA). Third, the enzyme 1-acyl-sn-glycerol-3-phosphate acyltransferase converts LPA into phosphatidic acid (PA or 1,2-diacyl-sn-glycerol 3-phosphate) by esterifying an acyl-group to the sn-2 position of the glycerol backbone. PA is then transferred to the inner mitochondrial membrane to continue cardiolipin synthesis. Fourth, magnesium-dependent phosphatidate cytidylyltransferase catalyzes the conversion of PA into CDP-diacylglycerol. Fifth, CDP-diacylglycerol--glycerol-3-phosphate 3-phosphatidyltransferase synthesizes phosphatidylglycerophosphate (PGP). Sixth, phosphatidylglycerophosphatase and protein-tyrosine phosphatase dephosphorylates PGP to form phosphatidylglycerol (PG). Last, cardiolipin synthase catalyzes the synthesis of cardiolipin by transferring a phosphatidyl group from a second CDP-diacylglycerol to PG. It requires a divalent metal cation cofactor.

## References
PMID 16678169, PMID 21173190, PMID 22409430, PMID 18238778, PMID 24549054, PMID 7772607, PMID 14702039, PMID 17974005